Porphyrin and chlorophyll metabolism in an organism or community that the file does not name
Subsystem of ModelinRefCondition_anth_c (bgoli/cbmpy-dev), a genome-scale metabolic model of an organism or community that the file does not name. It holds 19 reactions.
The model file names no subsystems; reactions are grouped by the subsystem or pathway that their identifiers have in BiGG, VMH, KEGG or MetaCyc, so a group may be only a fragment of its pathway.

1. precorrin-6A reductase (PC6AR), EC 1.3.1.54
   H+ + Nicotinamide adenine dinucleotide phosphate - reduced + Precorrin 6A => Nicotinamide adenine dinucleotide phosphate + Precorrin 6B  (cytosol)

2. precorrin-6Y C5,15-methyltransferase (decarboxylating) (PC6YM), EC 2.1.1.132
   2 S-Adenosyl-L-methionine + Precorrin 6B => 2 H+ + CO2 + 2 S-Adenosyl-L-homocysteine + Precorrin 8  (cytosol)

3. Hydrogenobyrinate  <=> Hydrogenobyrinate a,c diamide (R05224)
   2 ATP + H2O + 2 L-Glutamine + Reduced ferredoxin + Hydrogenobyrinate => 2 ADP + H+ + Diphosphate + 2 L-Glutamate + Oxidized ferredoxin + Hydrogenobyrinate a,c diamide  (cytosol)

4. chlorophyll a synthase (CHPHYS), EC 2.5.1.62
   H+ + Chlorophyllide a + Phytyl diphosphate => Diphosphate + Chlorophyll a  (cytosol)

5. precorrin-2 C20-methyltransferase (PC20M), EC 2.1.1.130
   S-Adenosyl-L-methionine + dihydrosirohydrochlorin => H+ + S-Adenosyl-L-homocysteine + Precorrin 3 A  (cytosol)

6. Precorrin 3A + Oxygen <=> Precorrin 3B (R05217)
   H+ + 0.5 O2 + Precorrin 3 A => Precorrin 3B  (cytosol)

7. precorrin-3B C17-methyltransferase (PC17M), EC 2.1.1.131
   S-Adenosyl-L-methionine + Precorrin 3B => 3 H+ + S-Adenosyl-L-homocysteine + Precorrin 4  (cytosol)

8. precorrin-4 C11-methyltransferase (PC11M), EC 2.1.1.133
   S-Adenosyl-L-methionine + Precorrin 4 => H+ + S-Adenosyl-L-homocysteine + Precorrin 5  (cytosol)

9. cob(I)yrinic acid a,c-diamide adenosyltransferase (CYRDAAT), EC 2.5.1.17
   ATP + H+ + Cob(I)yrinate a,c diamide => Adenosyl cobyrinate diamide + Inorganic triphosphate  (cytosol)

10. uroporphyrinogen decarboxylase (uroporphyrinogen I) (UPPDC2), EC 4.1.1.37
   4 H+ + Uroporphyrinogen I => 4 CO2 + Coproporphyrinogen I  (cytosol)

11. Mg-protoporphyrin IX magnesium-lyase (MPML), EC 6.6.1.1
   ATP + H2O + Protoporphyrin + magnesium <=> ADP + 3 H+ + Phosphate + Magnesium protoporphyrin  (cytosol)

12. S-adenosyl-L-methionine_magnesium-protoporphyrin-IX O-methyltransferase (MPOMT), EC 2.1.1.11
   S-Adenosyl-L-methionine + Magnesium protoporphyrin => S-Adenosyl-L-homocysteine + Magnesium protoporphyrin monomethyl ester  (cytosol)

13. magnesium-protoporphyrin-IX 13-monomethyl ester,NADPH_h2o oxidoreductase (hydroxylating) (MPOMC2)
   H2O + Nicotinamide adenine dinucleotide phosphate + Magnesium protoporphyrin monomethyl ester => H+ + Nicotinamide adenine dinucleotide phosphate - reduced + 13(1)-Hydroxy-magnesium-protoporphyrin IX 13-monomethyl ester  (cytosol)

14. magnesium-protoporphyrin-IX 13-monomethyl ester,NADPH_oxygen oxidoreductase (hydroxylating) (MPOMMM), EC 1.14.13.81
   H+ + O2 + Nicotinamide adenine dinucleotide phosphate - reduced + 13(1)-Hydroxy-magnesium-protoporphyrin IX 13-monomethyl ester => 2 H2O + Nicotinamide adenine dinucleotide phosphate + 13(1)-Oxo-magnesium-protoporphyrin IX 13-monomethyl ester  (cytosol)

15. magnesium-protoporphyrin-IX 13-monomethyl ester NADPH_oxygen oxidoreductase (hydroxylating) (MPOMOR), EC 1.14.13.81
   H+ + O2 + Nicotinamide adenine dinucleotide phosphate - reduced + 13(1)-Oxo-magnesium-protoporphyrin IX 13-monomethyl ester => 2 H2O + Nicotinamide adenine dinucleotide phosphate + Divinylprotochlorophyllide  (cytosol)

16. divinyl protochlorophyllide a 8-vinyl-reductase (DVOCHR), EC 1.3.1.75
   H+ + Nicotinamide adenine dinucleotide phosphate - reduced + Divinylprotochlorophyllide => Nicotinamide adenine dinucleotide phosphate + Protochlorophyllide  (cytosol)

17. magnesium-protoporphyrin-IX 13-monomethyl ester,NADPH (MPOMOR2)
   Nicotinamide adenine dinucleotide phosphate + 13(1)-Oxo-magnesium-protoporphyrin IX 13-monomethyl ester => H+ + Nicotinamide adenine dinucleotide phosphate - reduced + Divinylprotochlorophyllide  (cytosol)

18. magnesium-protoporphyrin-IX 13-monomethyl ester,NADPH (MPOMMM2)
   Nicotinamide adenine dinucleotide phosphate + 13(1)-Hydroxy-magnesium-protoporphyrin IX 13-monomethyl ester => H+ + Nicotinamide adenine dinucleotide phosphate - reduced + 13(1)-Oxo-magnesium-protoporphyrin IX 13-monomethyl ester  (cytosol)

19. magnesium-protoporphyrin-IX 13-monomethyl ester,NADPH_oxygen oxidoreductase (hydroxylating) (MPOMC1), EC 1.14.13.81
   H+ + O2 + Nicotinamide adenine dinucleotide phosphate - reduced + Magnesium protoporphyrin monomethyl ester => H2O + Nicotinamide adenine dinucleotide phosphate + 13(1)-Hydroxy-magnesium-protoporphyrin IX 13-monomethyl ester  (cytosol)